Energy Production and Conversion in an organism or community that the file does not name
Subsystem of SRR9205697.asm1 (Gibbons-Lab/2021_microbiome_course_data), a genome-scale metabolic model of an organism or community that the file does not name. It holds 3 reactions and 3 genes.
The model file names no subsystems; reactions are grouped by the subsystem or pathway that their identifiers have in BiGG, VMH, KEGG or MetaCyc, so a group may be only a fragment of its pathway.

reaction | equation | compartment | EC | gene rule | PMID
Acetyl-CoA synthetase | Acetate + ATP + Coenzyme A → Acetyl-CoA + AMP + Diphosphate | cytosol | - | k141_6_53 | -
Phosphofructokinase (s7p) | ATP + Sedoheptulose 7-phosphate → ADP + Sedoheptulose 1,7-bisphosphate + H+ | cytosol | - | k141_6_108 | -
Succinate dehydrogenase dehydrogenase (menaquinone 8 as acceptor) | Flavin adenine dinucleotide oxidized + 2 H+ + Menaquinone 7 + Succinate → Flavin adenine dinucleotide reduced + Fumarate + Menaquinol 7 | cytosol | - | k141_6_121 | -